photorespiration in an organism or community that the file does not name
Subsystem of agita_genomic (mishakula-group/Dechloromonas_agitata_GSM), a genome-scale metabolic model of an organism or community that the file does not name. It holds 4 reactions and 2 genes.

- NAD-c0 + Glycolate-c0 → H+-c0 + Glyoxalate-c0 + NADH-c0 in the cytosol. Glycolate:NAD+ oxidoreductase (EC 1.1.1.29), encoded by NZ_KI912532_1_240290_239343. KEGG R00717; MetaNetX MNXR100331.
- NAD-c0 + Glycerate-c0 ⇌ H+-c0 + NADH-c0 + Hydroxypyruvate-c0 in the cytosol. D-Glycerate:NAD+ 2-oxidoreductase (EC 1.1.1.81), encoded by NZ_KI912532_1_240290_239343. KEGG R01388; MetaNetX MNXR100325.
- H2O-c0 + Glycine-c0 + 5-10-Methylenetetrahydrofolate ⇌ L-Serine-c0 + Tetrahydrofolate in the cytosol. 5,10-Methylenetetrahydrofolate:glycine hydroxymethyltransferase (EC 2.1.2.1), encoded by NZ_KI912532_1_1529234_1530475. KEGG R00945; MetaNetX MNXR100142.
- L-Serine-c0 + H4MPT-c0 → H2O-c0 + Glycine-c0 + 5,10-Methylenetetrahydromethanopterin in the cytosol. 5,10-methylenetetrahydromethanopterin:glycine hydroxymethyltransferase (EC 2.1.2.1), encoded by NZ_KI912532_1_1529234_1530475. Closed in the default model.